Cardiolipin Biosynthesis CL(20:4(5Z,8Z,11Z,14Z)/18:1(9Z)/20:3(11Z,14Z,17Z)/20:2(11Z,14Z)) (SMP0321353)

Organism: Mus musculus
Category: Metabolite Pathway / Metabolic

Summary
Cardiolipin (CL) is an important component of the inner mitochondrial membrane where it constitutes about 20% of the total lipid composition. It is essential for the optimal function of numerous enzymes that are involved in mitochondrial energy metabolism (Wikipedia). Cardiolipin biosynthesis occurs mainly in the mitochondria, but there also exists an alternative synthesis route for CDP-diacylglycerol that takes place in the endoplasmic reticulum. This second route may supplement this pathway. All membrane-localized enzymes are coloured dark green in the image. First, dihydroxyacetone phosphate (or glycerone phosphate) from glycolysis is used by the cytosolic enzyme glycerol-3-phosphate dehydrogenase [NAD(+)] to synthesize sn-glycerol 3-phosphate. Second, the mitochondrial outer membrane enzyme glycerol-3-phosphate acyltransferase esterifies an acyl-group to the sn-1 position of sn-glycerol 3-phosphate to form 1-acyl-sn-glycerol 3-phosphate (lysophosphatidic acid or LPA). Third, the enzyme 1-acyl-sn-glycerol-3-phosphate acyltransferase converts LPA into phosphatidic acid (PA or 1,2-diacyl-sn-glycerol 3-phosphate) by esterifying an acyl-group to the sn-2 position of the glycerol backbone. PA is then transferred to the inner mitochondrial membrane to continue cardiolipin synthesis. Fourth, magnesium-dependent phosphatidate cytidylyltransferase catalyzes the conversion of PA into CDP-diacylglycerol. Fifth, CDP-diacylglycerol--glycerol-3-phosphate 3-phosphatidyltransferase synthesizes phosphatidylglycerophosphate (PGP). Sixth, phosphatidylglycerophosphatase and protein-tyrosine phosphatase dephosphorylates PGP to form phosphatidylglycerol (PG). Last, cardiolipin synthase catalyzes the synthesis of cardiolipin by transferring a phosphatidyl group from a second CDP-diacylglycerol to PG. It requires a divalent metal cation cofactor.

Reactions among these elements
1. Dihydroxyacetone phosphate + NADH => Glycerol 3-phosphate + NAD; enzyme: Glycerol-3-phosphate dehydrogenase [NAD(+)], cytoplasmic (Gpd1)
2. Arachidonyl-CoA + Glycerol 3-phosphate => Coenzyme A + LysoPA(20:4(5Z,8Z,11Z,14Z)/0:0); enzyme: Glycerol-3-phosphate acyltransferase (Gpam)
3. LysoPA(20:4(5Z,8Z,11Z,14Z)/0:0) + Oleoyl-CoA => PA(20:4(5Z,8Z,11Z,14Z)/18:1(9Z)) + Coenzyme A; enzyme: 1-Acyl-sn-glycerol-3-phosphate acyltransferase epsilon (Agpat5)
4. Cytidine triphosphate + PA(20:4(5Z,8Z,11Z,14Z)/18:1(9Z)) => Pyrophosphate + CDP-DG(20:4(5Z,8Z,11Z,14Z)/18:1(9Z)); enzyme: Phosphatidate cytidylyltransferase 2 (Cds2)
5. CDP-DG(20:4(5Z,8Z,11Z,14Z)/18:1(9Z)) + Glycerol 3-phosphate => PGP(20:4(5Z,8Z,11Z,14Z)/18:1(9Z)) + Cytidine monophosphate; enzyme: CDP-diacylglycerol--glycerol-3-phosphate 3-phosphatidyltransferase, mitochondrial (Pgs1)

Proteins
Glycerol-3-phosphate dehydrogenase [NAD(+)], cytoplasmic (Gpd1, P13707); Glycerol-3-phosphate dehydrogenase [NAD(+)], cytoplasmic (Gpd1, Q5DTS5); 1-Acyl-sn-glycerol-3-phosphate acyltransferase epsilon (Agpat5, Q9D1E8); 1-acyl-sn-glycerol-3-phosphate acyltransferase epsilon (Agpat5, Q8CGN6); Phosphatidate cytidylyltransferase 2 (Cds2, Q99L43); Phosphatidate cytidylyltransferase 2 (Cds2, Q6NSU1); CDP-diacylglycerol--glycerol-3-phosphate 3-phosphatidyltransferase, mitochondrial (Pgs1, Q8BHF7); CDP-diacylglycerol--glycerol-3-phosphate 3-phosphatidyltransferase, mitochondrial (Pgs1, Q8R4R7); Phosphatidylglycerophosphatase and protein-tyrosine phosphatase 1 (Ptpmt1, Q66GT5); Phosphatidylglycerophosphatase and protein-tyrosine phosphatase 1 (Ptpmt1, Q9D622); Glycerol-3-phosphate acyltransferase; Cardiolipin synthase

Genes in the diagram
Gpam, Crls1

Metabolites
Arachidonyl-CoA; CDP-DG(20:4(5Z,8Z,11Z,14Z)/18:1(9Z)); Coenzyme A; Cytidine monophosphate; Cytidine triphosphate; Dihydroxyacetone phosphate; Glycerol 3-phosphate; Hydrogen Ion; LysoPA(20:4(5Z,8Z,11Z,14Z)/0:0); NAD; NADH; Oleoyl-CoA; PA(20:4(5Z,8Z,11Z,14Z)/18:1(9Z)); PG(16:0/16:0); PGP(20:4(5Z,8Z,11Z,14Z)/18:1(9Z)); Phosphate; Pyrophosphate; Water

References
PMID 3027100, PMID 3755721, PMID 3015943, PMID 1721057, PMID 16682971, PMID 16141072